Transport, extracellular in Mycobacterium avium subsp paratuberculosis S397
Subsystem of AGORA2 Mycobacterium avium subsp paratuberculosis S397, a genome-scale metabolic model of Mycobacterium avium subsp paratuberculosis S397, version 2.01. It holds 106 reactions and 72 genes.
Reactions are grouped by the subsystem they have in other AGORA2 strains.

1. Acetaldehyde Reversible Transport
   Acetaldehyde [extracellular] <=> Acetaldehyde [cytoplasm]

2. acetate transporter
   Acetate [extracellular] <=> Acetate [cytoplasm]

3. Adenosylcobalamin transport via ABC system
   Adenosylcobalamin [extracellular] + ATP [cytoplasm] + H2O [cytoplasm] => Adenosylcobalamin [cytoplasm] + ADP [cytoplasm] + H+ [cytoplasm] + phosphate [cytoplasm]
   Genes: 1010838.3.1872_56.peg

4. L-alanyl-L-aspartate transport via ABC system
   L-alanyl-L-aspartate [extracellular] + ATP [cytoplasm] + H2O [cytoplasm] => ADP [cytoplasm] + L-alanyl-L-aspartate [cytoplasm] + H+ [cytoplasm] + phosphate [cytoplasm]
   Genes: MAPS_RS16975 or MAPS_RS05935 or MAPS_RS16960

5. L-alanyl-L-glutamine transport via ABC system
   L-alanyl-L-glutamine [extracellular] + ATP [cytoplasm] + H2O [cytoplasm] => ADP [cytoplasm] + L-alanyl-L-glutamine [cytoplasm] + H+ [cytoplasm] + phosphate [cytoplasm]
   Genes: MAPS_RS16975 or MAPS_RS05935 or MAPS_RS16960

6. L-alanyl-L-glutamate transport via ABC system
   L-alanyl-L-glutamate [extracellular] + ATP [cytoplasm] + H2O [cytoplasm] => ADP [cytoplasm] + L-alanyl-L-glutamate [cytoplasm] + H+ [cytoplasm] + phosphate [cytoplasm]
   Genes: MAPS_RS16975 or MAPS_RS05935 or MAPS_RS16960

7. L-alanylglycine transport via ABC system
   L-alanylglycine [extracellular] + ATP [cytoplasm] + H2O [cytoplasm] => ADP [cytoplasm] + L-alanylglycine [cytoplasm] + H+ [cytoplasm] + phosphate [cytoplasm]
   Genes: MAPS_RS16975 or MAPS_RS05935 or MAPS_RS16960

8. L-alanyl-L-histidine transport via ABC system
   L-alanyl-L-histidine [extracellular] + ATP [cytoplasm] + H2O [cytoplasm] => ADP [cytoplasm] + L-alanyl-L-histidine [cytoplasm] + H+ [cytoplasm] + phosphate [cytoplasm]
   Genes: MAPS_RS16975 or MAPS_RS05935 or MAPS_RS16960

9. L-alanyl-L-leucine transport via ABC system
   L-alanyl-L-leucine [extracellular] + ATP [cytoplasm] + H2O [cytoplasm] => ADP [cytoplasm] + L-alanyl-L-leucine [cytoplasm] + H+ [cytoplasm] + phosphate [cytoplasm]
   Genes: MAPS_RS16975 or MAPS_RS05935 or MAPS_RS16960

10. L-alanyl-L-threonine transport via ABC system
   L-alanyl-L-threonine [extracellular] + ATP [cytoplasm] + H2O [cytoplasm] => ADP [cytoplasm] + L-alanyl-L-threonine [cytoplasm] + H+ [cytoplasm] + phosphate [cytoplasm]
   Genes: MAPS_RS16975 or MAPS_RS05935 or MAPS_RS16960

11. L-arabinose transport via ABC system, EC 3.6.3.17
   L-arabinose [extracellular] + ATP [cytoplasm] + H2O [cytoplasm] => ADP [cytoplasm] + L-arabinose [cytoplasm] + H+ [cytoplasm] + phosphate [cytoplasm]
   Genes: unknown gene and MAPS_RS01840 and unknown gene

12. arsenite transport via diffusion
   arsenite [extracellular] <=> arsenite [cytoplasm]
   Genes: MAPS_RS17220

13. Arsenate transport via permease
   arsenate [extracellular] <=> arsenate [cytoplasm]
   Genes: MAPS_RS17220

14. butanesulfonate transport via ABC system
   ATP [cytoplasm] + butanesulfonate [extracellular] + H2O [cytoplasm] => ADP [cytoplasm] + butanesulfonate [cytoplasm] + H+ [cytoplasm] + phosphate [cytoplasm]
   Genes: (MAPS_RS20685 or MAPS_RS00205) and (MAPS_RS20695 or MAPS_RS00210) and (MAPS_RS20690 or MAPS_RS00200)

15. Benzamide transport via proton symport
   Benzamide [extracellular] + H+ [extracellular] <=> Benzamide [cytoplasm] + H+ [cytoplasm]

16. beta-glucuronidase reaction product export Benzoate
   benzoate [cytoplasm] => benzoate [extracellular]

17. Calcium transport via proton antiport, irreversible
   calcium(2+) [extracellular] + H+ [cytoplasm] => calcium(2+) [cytoplasm] + H+ [extracellular]
   Genes: MAPS_RS19970

18. Cob(1)alamin transport via ABC system, EC 3.6.3.33
   ATP [cytoplasm] + Cob(I)alamin [extracellular] + H2O [cytoplasm] => ADP [cytoplasm] + Cob(I)alamin [cytoplasm] + H+ [cytoplasm] + phosphate [cytoplasm]
   Genes: MAPS_RS09335 and unknown genes

19. Cob(II)alamin transport via ABC system
   ATP [cytoplasm] + Cob(II)alamin [extracellular] + H2O [cytoplasm] => ADP [cytoplasm] + Cob(II)alamin [cytoplasm] + H+ [cytoplasm] + phosphate [cytoplasm]
   Genes: MAPS_RS09335 and unknown genes

20. cadmium transport out via ABC system, EC 3.6.3.3, 3.6.3.46
   ATP [cytoplasm] + Cadmium [cytoplasm] + H2O [cytoplasm] => ADP [cytoplasm] + Cadmium [extracellular] + H+ [cytoplasm] + phosphate [cytoplasm]
   Genes: MAPS_RS10740

21. cadmium transport out via antiport, reversible
   Cadmium [cytoplasm] + H+ [extracellular] + potassium [extracellular] <=> Cadmium [extracellular] + H+ [cytoplasm] + potassium [cytoplasm]
   Genes: MAPS_RS08620 or MAPS_RS15425

22. potassium transport via uniport reversible (facilitated diffusion)
   potassium [extracellular] <=> potassium [cytoplasm]

23. potassium proton antiporter irreversible
   H+ [extracellular] + potassium [cytoplasm] => H+ [cytoplasm] + potassium [extracellular]
   Genes: MAPS_RS15300 or MAPS_RS15295

24. H+/K+ Gastric/Non-Gastric P-ATPase And ABC ATPase, EC 3.6.3.10, 3.6.3.12
   ATP [cytoplasm] + H2O [cytoplasm] + potassium [extracellular] => ADP [cytoplasm] + H+ [extracellular] + potassium [cytoplasm] + phosphate [cytoplasm]
   Genes: MAPS_RS03145 or MAPS_RS03140 or MAPS_RS03150

25. Zinc transport out via antiport
   H+ [extracellular] + potassium [extracellular] + Zinc [cytoplasm] <=> H+ [cytoplasm] + potassium [cytoplasm] + Zinc [extracellular]
   Genes: MAPS_RS15425 or MAPS_RS08620

26. zinc transport via ABC system, EC 3.6.3.5
   ATP [cytoplasm] + H2O [cytoplasm] + Zinc [extracellular] => ADP [cytoplasm] + H+ [cytoplasm] + phosphate [cytoplasm] + Zinc [cytoplasm]
   Genes: (MAPS_RS09100 or MAPS_RS17240) and (MAPS_RS09105 or MAPS_RS17235) and (MAPS_RS09095 or MAPS_RS17245)

27. L-cysteinylglycine transport via ABC system
   ATP [cytoplasm] + L-cysteinylglycine [extracellular] + H2O [cytoplasm] => ADP [cytoplasm] + L-cysteinylglycine [cytoplasm] + H+ [cytoplasm] + phosphate [cytoplasm]
   Genes: MAPS_RS16975 or MAPS_RS05935 or MAPS_RS16960

28. CO2 Transporter via Diffusion
   CO2 [extracellular] <=> CO2 [cytoplasm]

29. cobalt transport in/out via permease (no H+)
   Co2+ [cytoplasm] <=> Co2+ [extracellular]
   Genes: MAPS_RS16710

30. Gemcitabine (2,2-difluorodeoxycytidine) Purine nucleoside ABC transporter
   ATP [cytoplasm] + Gemcitabine [extracellular] + H2O [cytoplasm] => ADP [cytoplasm] + Gemcitabine [cytoplasm] + H+ [cytoplasm] + phosphate [cytoplasm]

31. 2,2-Difluorodeoxyuridine export
   2,2-Difluorodeoxyuridine [cytoplasm] => 2,2-Difluorodeoxyuridine [extracellular]

32. 2,3-dihydroxicinnamic acid transport in via proton symport reversible
   2,3-dihydroxicinnamic acid [extracellular] + H+ [extracellular] <=> 2,3-dihydroxicinnamic acid [cytoplasm] + H+ [cytoplasm]

33. 3-(2,3-Dihydroxyphenyl)propanoate transport in via proton symport reversible
   3-(2,3-Dihydroxyphenyl)propanoate [extracellular] + H+ [extracellular] <=> 3-(2,3-Dihydroxyphenyl)propanoate [cytoplasm] + H+ [cytoplasm]

34. ethanesulfonate transport via ABC system
   ATP [cytoplasm] + ethanesulfonate [extracellular] + H2O [cytoplasm] => ADP [cytoplasm] + ethanesulfonate [cytoplasm] + H+ [cytoplasm] + phosphate [cytoplasm]
   Genes: (MAPS_RS20685 or MAPS_RS00205) and (MAPS_RS20695 or MAPS_RS00210) and (MAPS_RS00200 or MAPS_RS20690)

35. ethanol reversible transport via proton symport
   Ethanol [extracellular] + H+ [extracellular] <=> Ethanol [cytoplasm] + H+ [cytoplasm]

36. iron (III) transport via ABC system, EC 3.6.3.30
   ATP [cytoplasm] + Fe3+ [extracellular] + H2O [cytoplasm] => ADP [cytoplasm] + Fe3+ [cytoplasm] + H+ [cytoplasm] + phosphate [cytoplasm]

37. iron III transport
   Fe3+ [extracellular] => Fe3+ [cytoplasm]
   Genes: MAPS_RS22505 and MAPS_RS22515

38. iron (III) dicitrate transport via ABC system
   ATP [cytoplasm] + 2 Citrate [extracellular] + Fe3+ [extracellular] + H2O [cytoplasm] => ADP [cytoplasm] + 2 Citrate [cytoplasm] + Fe3+ [cytoplasm] + H+ [cytoplasm] + phosphate [cytoplasm]
   Genes: MAPS_RS13780

39. formate transport in via proton symport
   Formate [extracellular] + H+ [extracellular] <=> Formate [cytoplasm] + H+ [cytoplasm]
   Genes: MAPS_RS22480

40. Glycoaldehydye reversible transport
   glycolaldehyde [extracellular] <=> glycolaldehyde [cytoplasm]

41. D-glucose transport via ABC system, EC 3.6.3.17
   ATP [cytoplasm] + D-glucose [extracellular] + H2O [cytoplasm] => ADP [cytoplasm] + D-glucose [cytoplasm] + H+ [cytoplasm] + phosphate [cytoplasm]
   Genes: unknown gene and MAPS_RS01840 and unknown gene

42. Glycyl-L-asparagine transport via ABC system
   ATP [cytoplasm] + Glycyl-L-asparagine [extracellular] + H2O [cytoplasm] => ADP [cytoplasm] + Glycyl-L-asparagine [cytoplasm] + H+ [cytoplasm] + phosphate [cytoplasm]
   Genes: MAPS_RS16975 or MAPS_RS05935 or MAPS_RS16960

43. Glycyl-L-aspartate transport via ABC system
   ATP [cytoplasm] + Glycyl-L-aspartate [extracellular] + H2O [cytoplasm] => ADP [cytoplasm] + Glycyl-L-aspartate [cytoplasm] + H+ [cytoplasm] + phosphate [cytoplasm]
   Genes: MAPS_RS16975 or MAPS_RS05935 or MAPS_RS16960

44. Glycine betaine transport via ABC system
   ATP [cytoplasm] + glycine betaine [extracellular] + H2O [cytoplasm] => ADP [cytoplasm] + glycine betaine [cytoplasm] + H+ [cytoplasm] + phosphate [cytoplasm]
   Genes: MAPS_RS08140 or MAPS_RS09960

45. sn-Glycerol 3-phosphate transport via ABC system, EC 3.6.3.20
   ATP [cytoplasm] + Glycerol 3-phosphate [extracellular] + H2O [cytoplasm] => ADP [cytoplasm] + Glycerol 3-phosphate [cytoplasm] + H+ [cytoplasm] + phosphate [cytoplasm]
   Genes: MAPS_RS22540

46. Gly-Cys ABC transporter
   ATP [cytoplasm] + Gly-Cys [extracellular] + H2O [cytoplasm] => ADP [cytoplasm] + Gly-Cys [cytoplasm] + H+ [cytoplasm] + phosphate [cytoplasm]
   Genes: MAPS_RS16975 or MAPS_RS05935 or MAPS_RS16960

47. Glycerol Transport via Channel
   Glycerol [cytoplasm] <=> Glycerol [extracellular]

48. Glycyl-L-glutamine transport via ABC system
   ATP [cytoplasm] + Glycyl-L-glutamine [extracellular] + H2O [cytoplasm] => ADP [cytoplasm] + Glycyl-L-glutamine [cytoplasm] + H+ [cytoplasm] + phosphate [cytoplasm]
   Genes: MAPS_RS16975 or MAPS_RS05935 or MAPS_RS16960

49. Glycyl-L-glutamate transport via ABC system
   ATP [cytoplasm] + Glycyl-L-glutamate [extracellular] + H2O [cytoplasm] => ADP [cytoplasm] + Glycyl-L-glutamate [cytoplasm] + H+ [cytoplasm] + phosphate [cytoplasm]
   Genes: MAPS_RS16975 or MAPS_RS05935 or MAPS_RS16960

50. Transport of Glycylleucine by the Apical Pept1 Amino Acid Transporters
   Glycylleucine [extracellular] + H+ [extracellular] => Glycylleucine [cytoplasm] + H+ [cytoplasm]
   Genes: MAPS_RS16975 or MAPS_RS05935 or MAPS_RS16960

51. Glycyl-L-methionine transport via ABC system
   ATP [cytoplasm] + Glycyl-L-methionine [extracellular] + H2O [cytoplasm] => ADP [cytoplasm] + Glycyl-L-methionine [cytoplasm] + H+ [cytoplasm] + phosphate [cytoplasm]
   Genes: MAPS_RS16975 or MAPS_RS05935 or MAPS_RS16960

52. Glycyl-L-phenylalanine transport via ABC system
   ATP [cytoplasm] + Glycylphenylalanine [extracellular] + H2O [cytoplasm] => ADP [cytoplasm] + Glycylphenylalanine [cytoplasm] + H+ [cytoplasm] + phosphate [cytoplasm]
   Genes: MAPS_RS16975 or MAPS_RS05935 or MAPS_RS16960

53. Glycyl-L-proline transport via ABC system
   ATP [cytoplasm] + Glycylproline [extracellular] + H2O [cytoplasm] => ADP [cytoplasm] + Glycylproline [cytoplasm] + H+ [cytoplasm] + phosphate [cytoplasm]
   Genes: MAPS_RS16975 or MAPS_RS05935 or MAPS_RS16960

54. Glycyl-L-tyrosine transport via ABC system
   ATP [cytoplasm] + Glycyl-L-tyrosine [extracellular] + H2O [cytoplasm] => ADP [cytoplasm] + Glycyl-L-tyrosine [cytoplasm] + H+ [cytoplasm] + phosphate [cytoplasm]
   Genes: MAPS_RS16975 or MAPS_RS05935 or MAPS_RS16960

55. H2O Transport via Diffusion
   H2O [extracellular] <=> H2O [cytoplasm]

56. Heme transport via ABC system, EC 3.6.3.41
   ATP [cytoplasm] + H2O [cytoplasm] + Protoheme [extracellular] => ADP [cytoplasm] + H+ [cytoplasm] + Protoheme [cytoplasm] + phosphate [cytoplasm]

57. hexanesulfonate transport via ABC system
   ATP [cytoplasm] + H2O [cytoplasm] + hexanesulfonate [extracellular] => ADP [cytoplasm] + H+ [cytoplasm] + hexanesulfonate [cytoplasm] + phosphate [cytoplasm]
   Genes: (MAPS_RS20690 or MAPS_RS00200) and (MAPS_RS00210 or MAPS_RS20695) and (MAPS_RS20685 or MAPS_RS00205)

58. Mercury (Hg+2) ABC transporter
   ATP [cytoplasm] + H2O [cytoplasm] + Hg2+ [cytoplasm] => ADP [cytoplasm] + H+ [cytoplasm] + Hg2+ [extracellular] + phosphate [cytoplasm]
   Genes: MAPS_RS10740

59. isethionate transport via ABC system
   ATP [cytoplasm] + H2O [cytoplasm] + Isethionic acid [extracellular] => ADP [cytoplasm] + H+ [cytoplasm] + Isethionic acid [cytoplasm] + phosphate [cytoplasm]
   Genes: (MAPS_RS00200 or MAPS_RS20690) and (MAPS_RS00205 or MAPS_RS20685) and (MAPS_RS00210 or MAPS_RS20695)

60. L-cysteate transport via ABC system
   L-cysteate(1-) [extracellular] + ATP [cytoplasm] + H2O [cytoplasm] => L-cysteate(1-) [cytoplasm] + ADP [cytoplasm] + H+ [cytoplasm] + phosphate [cytoplasm]
   Genes: (MAPS_RS20685 or MAPS_RS00205) and (MAPS_RS20695 or MAPS_RS00210) and (MAPS_RS00200 or MAPS_RS20690)

61. maltohexaose transport via ABC system
   ATP [cytoplasm] + H2O [cytoplasm] + Maltohexaose [extracellular] => ADP [cytoplasm] + H+ [cytoplasm] + Maltohexaose [cytoplasm] + phosphate [cytoplasm]
   Genes: MAPS_RS16685 or MAPS_RS16690 or MAPS_RS16695 or MAPS_RS16680

62. Maltotriose transport via ABC system, EC 3.6.3
   ATP [cytoplasm] + H2O [cytoplasm] + maltotriose [extracellular] => ADP [cytoplasm] + H+ [cytoplasm] + maltotriose [cytoplasm] + phosphate [cytoplasm]
   Genes: MAPS_RS16690 and MAPS_RS16685 and MAPS_RS16680 and MAPS_RS16695

63. maltose transport via ABC system, EC 3.6.3.19
   ATP [cytoplasm] + H2O [cytoplasm] + Maltose [extracellular] => ADP [cytoplasm] + H+ [cytoplasm] + Maltose [cytoplasm] + phosphate [cytoplasm]
   Genes: MAPS_RS16695 or unknown genes and MAPS_RS01840) or (MAPS_RS16680 and MAPS_RS16690 and MAPS_RS16685)

64. L-methionyl-L-alanine transport via ABC system
   ATP [cytoplasm] + H2O [cytoplasm] + L-methionyl-L-alanine [extracellular] => ADP [cytoplasm] + H+ [cytoplasm] + L-methionyl-L-alanine [cytoplasm] + phosphate [cytoplasm]
   Genes: MAPS_RS16975 or MAPS_RS05935 or MAPS_RS16960

65. L-methionine transport via ABC system
   ATP [cytoplasm] + H2O [cytoplasm] + L-methionine [extracellular] => ADP [cytoplasm] + H+ [cytoplasm] + L-methionine [cytoplasm] + phosphate [cytoplasm]
   Genes: 1010838.3.1446_23.peg

66. Menaquinone secretion (menaquinone 7)
   Menaquinone 7 [extracellular] => Menaquinone 7 [cytoplasm]

67. Menaquinone Secretion/ Uptake (Menaquinone 8)
   Menaquinone 8 [cytoplasm] <=> Menaquinone 8 [extracellular]

68. manganese transport in via proton symport
   H+ [extracellular] + Mn2+ [extracellular] => H+ [cytoplasm] + Mn2+ [cytoplasm]
   Genes: MAPS_RS10520 or MAPS_RS01700 or MAPS_RS03800 or MAPS_RS07555

69. MOPS transport via ABC system
   ATP [cytoplasm] + H2O [cytoplasm] + 3-(n-Morpholino)Propanesulfonic Acid [extracellular] => ADP [cytoplasm] + H+ [cytoplasm] + 3-(n-Morpholino)Propanesulfonic Acid [cytoplasm] + phosphate [cytoplasm]
   Genes: (MAPS_RS00210 or MAPS_RS20695) and (MAPS_RS20685 or MAPS_RS00205) and (MAPS_RS20690 or MAPS_RS00200)

70. methanesulfonate transport via ABC system (periplasm)
   ATP [cytoplasm] + H2O [cytoplasm] + methanesulfonate [extracellular] => ADP [cytoplasm] + H+ [cytoplasm] + methanesulfonate [cytoplasm] + phosphate [cytoplasm]
   Genes: (MAPS_RS00200 or MAPS_RS20690) and (MAPS_RS20695 or MAPS_RS00210) and (MAPS_RS00205 or MAPS_RS20685)

71. Sodium Proton Antiporter (H:Na Is 1:1)
   H+ [extracellular] + Sodium [cytoplasm] <=> H+ [cytoplasm] + Sodium [extracellular]
   Genes: WP_003872413.1 or MAPS_RS01590 or WP_003875351.1 or MAPS_RS15815 or (unknown gene and (MAPS_RS15815 or WP_003875351.1 or MAPS_RS01590 or WP_003872413.1))

72. Transport of Ammonium ion, EC 3.2.1.18
   Ammonium [extracellular] <=> Ammonium [cytoplasm]

73. nickel transport via ABC system, EC 3.6.3.24
   ATP [cytoplasm] + H2O [cytoplasm] + nickel [extracellular] => ADP [cytoplasm] + H+ [cytoplasm] + nickel [cytoplasm] + phosphate [cytoplasm]
   Genes: MAPS_RS14680

74. nitrate transport in via proton symport
   H+ [extracellular] + Nitrate [extracellular] => H+ [cytoplasm] + Nitrate [cytoplasm]
   Genes: MAPS_RS01900 or MAPS_RS09405

75. nitrate transport in via nitrite antiport
   Nitrite [cytoplasm] + Nitrate [extracellular] => Nitrite [extracellular] + Nitrate [cytoplasm]
   Genes: 1010838.3.1895_9.peg

76. O2 transport in via diffusion
   O2 [extracellular] => O2 [cytoplasm]

77. Lead (Pb+2) ABC transporter
   ATP [cytoplasm] + H2O [cytoplasm] + Lead [cytoplasm] => ADP [cytoplasm] + H+ [cytoplasm] + Lead [extracellular] + phosphate [cytoplasm]
   Genes: MAPS_RS10740

78. L-phenylalanine reversible transport via proton symport
   H+ [extracellular] + L-phenylalanine [extracellular] <=> H+ [cytoplasm] + L-phenylalanine [cytoplasm]
   Genes: 1010838.3.1564_17.peg or 1010838.3.1565_17.peg

79. pimelate transport via diffusion, reversible
   Pimelate [extracellular] <=> Pimelate [cytoplasm]

80. phosphate transport via ABC system, EC 3.6.3.27
   ATP [cytoplasm] + H2O [cytoplasm] + phosphate [extracellular] => ADP [cytoplasm] + H+ [cytoplasm] + 2 phosphate [cytoplasm]
   Genes: (MAPS_RS18060 or MAPS_RS03785 or MAPS_RS06995 or MAPS_RS11865) and MAPS_RS18075 and (MAPS_RS18065 or MAPS_RS03780) and (MAPS_RS03775 or MAPS_RS18070)

81. Transport of Orthophosphate, EC 3.2.1.18
   H+ [extracellular] + phosphate [extracellular] <=> H+ [cytoplasm] + phosphate [cytoplasm]
   Genes: MAPS_RS07695

82. Diphosphate exporter
   Diphosphate [cytoplasm] => Diphosphate [extracellular]
   Genes: MAPS_RS07695

83. Transport of Proline via Pat4
   L-proline [extracellular] <=> L-proline [cytoplasm]
   Genes: MAPS_RS20630

84. L-proline transport via ABC system
   ATP [cytoplasm] + H2O [cytoplasm] + L-proline [extracellular] => ADP [cytoplasm] + H+ [cytoplasm] + phosphate [cytoplasm] + L-proline [cytoplasm]
   Genes: MAPS_RS08140

85. L proline transport in via proton symport
   H+ [extracellular] + L-proline [extracellular] => H+ [cytoplasm] + L-proline [cytoplasm]
   Genes: MAPS_RS20630

86. Transport of Pyruvate Reversible via Proton Symport
   H+ [extracellular] + Pyruvate [extracellular] <=> H+ [cytoplasm] + Pyruvate [cytoplasm]

87. L-serine reversible transport via proton symport
   H+ [extracellular] + L-serine [extracellular] <=> H+ [cytoplasm] + L-serine [cytoplasm]

88. spermidine transport via ABC system, EC 3.6.3.31
   ATP [cytoplasm] + H2O [cytoplasm] + Spermidine [extracellular] => ADP [cytoplasm] + H+ [cytoplasm] + phosphate [cytoplasm] + Spermidine [cytoplasm]

89. succinate transport via proton symport
   H+ [extracellular] + Succinate [extracellular] <=> H+ [cytoplasm] + Succinate [cytoplasm]

90. sulfoacetate transport via ABC system
   ATP [cytoplasm] + H2O [cytoplasm] + sulfoacetate [extracellular] => ADP [cytoplasm] + H+ [cytoplasm] + phosphate [cytoplasm] + sulfoacetate [cytoplasm]
   Genes: (MAPS_RS00200 or MAPS_RS20690) and (MAPS_RS20685 or MAPS_RS00205) and (MAPS_RS20695 or MAPS_RS00210)

91. sulfate transport via ABC system, EC 3.6.3.25
   ATP [cytoplasm] + H2O [cytoplasm] + sulfate [extracellular] => ADP [cytoplasm] + H+ [cytoplasm] + phosphate [cytoplasm] + sulfate [cytoplasm]
   Genes: MAPS_RS18595 and MAPS_RS18590 and MAPS_RS18585 and MAPS_RS18580

92. taurine transport via ABC system, EC 3.6.3.36
   ATP [cytoplasm] + H2O [cytoplasm] + Taurine [extracellular] => ADP [cytoplasm] + H+ [cytoplasm] + phosphate [cytoplasm] + Taurine [cytoplasm]
   Genes: (MAPS_RS20695 or MAPS_RS00210) and (MAPS_RS00205 or MAPS_RS20685) and (MAPS_RS00200 or MAPS_RS20690)

93. L-tryptophan reversible transport via proton symport
   H+ [extracellular] + L-tryptophan [extracellular] <=> H+ [cytoplasm] + L-tryptophan [cytoplasm]
   Genes: 1010838.3.1564_17.peg or 1010838.3.1565_17.peg

94. thiosulfate transport via ABC system, EC 3.6.3.25
   ATP [cytoplasm] + H2O [cytoplasm] + thiosulfate(2-) [extracellular] => ADP [cytoplasm] + H+ [cytoplasm] + phosphate [cytoplasm] + thiosulfate(2-) [cytoplasm]
   Genes: MAPS_RS18580 or MAPS_RS18595

95. L-tyrosine reversible transport via proton symport
   H+ [extracellular] + L-tyrosine [extracellular] <=> H+ [cytoplasm] + L-tyrosine [cytoplasm]
   Genes: 1010838.3.1564_17.peg or 1010838.3.1565_17.peg

96. Major Facilitator(MFS) TCDB:2.A.1.14.6
   Chloride [extracellular] <=> Chloride [cytoplasm]
   Genes: MAPS_RS09525

97. 7-Aminoclonazepam transport, reversible, hypothetical reaction
   7-Aminoclonazepam [extracellular] <=> 7-Aminoclonazepam [cytoplasm]

98. 7-Amino Nitrozepam transport, reversible, hypothetical reaction
   7-Amino Nitrozepam [extracellular] <=> 7-Amino Nitrozepam [cytoplasm]

99. Chloramphenicol transport, reversible, hypothetical reaction
   Chloramphenicol [extracellular] <=> Chloramphenicol [cytoplasm]

100. Clonazepam transport, reversible, hypothetical reaction
   Clonazepam [extracellular] <=> Clonazepam [cytoplasm]

101. Nitrosochloramphenicol transport, reversible, hypothetical reaction
   Nitrosochloramphenicol [extracellular] <=> Nitrosochloramphenicol [cytoplasm]

102. Nitrazepam transport, reversible, hypothetical reaction
   Nitrazepam, Benzalin, Neozepam [extracellular] <=> Nitrazepam, Benzalin, Neozepam [cytoplasm]

103. Copper transport via ABC system, EC 3.6.3.4
   ATP [cytoplasm] + Cu2+ [extracellular] + H2O [cytoplasm] => ADP [cytoplasm] + Cu2+ [cytoplasm] + H+ [cytoplasm] + phosphate [cytoplasm]
   Genes: MAPS_RS10740

104. Copper export via ATPase, EC 3.6.3, 3.6.3.4
   ATP [cytoplasm] + Cu2+ [cytoplasm] + H2O [cytoplasm] => ADP [cytoplasm] + Cu2+ [extracellular] + H+ [cytoplasm] + phosphate [cytoplasm]
   Genes: MAPS_RS10740

105. magnesium transport via ABC system, EC 3.6.3.2
   ATP [cytoplasm] + H2O [cytoplasm] + magnesium [extracellular] => ADP [cytoplasm] + H+ [cytoplasm] + magnesium [cytoplasm] + phosphate [cytoplasm]

106. magnesium transport in/out via permease (no H+)
   magnesium [cytoplasm] <=> magnesium [extracellular]
   Genes: WP_003875529.1 or MAPS_RS16710